Phenylobacterium-zucineum (paromita98/RECONSTRUCTION-OF-GENOME-SCALE-METABOLIC-MODEL): ubiquinol-9 biosynthesis (eukaryotic)
Organism: Phenylobacterium zucineum
13 reactions and 3 genes.

- S-Adenosyl-L-methionine + 3-Hexaprenyl-4,5-dihydroxybenzoate <-> H+ + S-Adenosyl-homocysteine + 3-Hexaprenyl-4-hydroxy-5-methoxybenzoate in the cytosol. S-adenosyl-L-methionine:3-hexaprenyl-4,5-dihydroxylate O-methyltransferase (EC 2.1.1.114), encoded by NC_011144_1_929582_930325. KEGG R04711; MetaNetX MNXR94862.
- S-Adenosyl-L-methionine + 3-Demethylubiquinone-9 <-> S-Adenosyl-homocysteine + Ubiquinone-9 in the cytosol. S-adenosyl-L-methionine:2-nonaprenyl-3-methyl-5-hydroxy-6-methoxy-1,4-benzoquinone 3-O-methyltransferase (EC 2.1.1.64), encoded by NC_011144_1_929576_930322. KEGG R07235; MetaNetX MNXR110921.
- S-Adenosyl-L-methionine + 2-Octaprenyl-3-methyl-5-hydroxy-6-methoxy-1,4-benzoquinol <-> H+ + S-Adenosyl-homocysteine + Ubiquinol-8 in the cytosol. 5-demethylubiquinone-8 methyltransferase (EC 2.1.1.64), encoded by NC_011144_1_929576_930322. MetaNetX MNXR97527.
- S-Adenosyl-L-methionine + 2-Octaprenyl-3-methyl-5-hydroxy-6-methoxy-1,4-benzoquinone <-> H+ + S-Adenosyl-homocysteine + Ubiquinone-8 in the cytosol. 3-demethylubiquinone-9 3-o-methyltransferase (EC 2.1.1.64), encoded by NC_011144_1_929576_930322. KEGG R05614; MetaNetX MNXR109714.
- S-Adenosyl-L-methionine + 2-Hexaprenyl-3-methyl-5-hydroxy-6-methoxy-1,4-benzoquinone <-> S-Adenosyl-homocysteine + Ubiquinone-6 in the cytosol. S-adenosyl-L-methionine:2-hexaprenyl-3-methyl-5-hydroxy-6-methoxy-1,4-benzoquinone 3-O-methyltransferase (EC 2.1.1.114), encoded by NC_011144_1_929582_930325. KEGG R02175; MetaNetX MNXR107349.
- S-Adenosyl-L-methionine + 3-Polyprenyl-4,5-dihydroxybenzoate <-> H+ + S-Adenosyl-homocysteine + 3-Polyprenyl-4-hydroxy-5-methoxybenzoate in the cytosol. S-adenosyl-L-methionine:3-Polyprenyl-4,5-dihydroxylate5-O-methyltransferase (EC 2.1.1.114), encoded by NC_011144_1_929582_930325.
- S-Adenosyl-L-methionine + 2-Polyprenyl-3-methyl-5-hydroxy-6-methoxy-1,4-benzoquinone <-> H+ + S-Adenosyl-homocysteine + Q in the cytosol. R08781 (EC 2.1.1.64), encoded by NC_011144_1_929576_930322.
- S-Adenosyl-L-methionine + 2-Hexaprenyl-6-methoxy-1,4-benzoquinone -> H+ + S-Adenosyl-homocysteine + 2-Hexaprenyl-3-methyl-6-methoxy-1,4-benzoquinone in the cytosol. rxn03391 (EC 2.1.1.201), encoded by NC_011144_1_3879274_3878531. KEGG R04983; MetaNetX MNXR109269.
- S-Adenosyl-L-methionine + 2-Octaprenyl-6-methoxy-1,4-benzoquinone -> H+ + S-Adenosyl-homocysteine + 2-Octaprenyl-3-methyl-6-methoxy-1,4-benzoquinone in the cytosol. rxn03397_c0 (EC 2.1.1.201), encoded by NC_011144_1_3879274_3878531. KEGG R04990; MetaNetX MNXR105158.
- 4-Hydroxybenzoate + all-trans-Hexaprenyl diphosphate -> H+ + PPi + 3-Hexaprenyl-4-hydroxybenzoate in the cytosol. rxn03894 (EC 2.5.1.39), no gene assigned. KEGG R05616; MetaNetX MNXR100569.
- 4-Hydroxybenzoate + Solanesyl diphosphate -> H+ + PPi + Nonaprenyl-4-hydroxybenzoate in the cytosol. solanesyl-diphosphate:4-hydroxybenzoate nonaprenyltransferase (EC 2.5.1.39), no gene assigned. KEGG R07273; MetaNetX MNXR110956.
- S-Adenosyl-L-methionine + 2-Octaprenyl-6-methoxy-1,4-benzoquinol -> H+ + S-Adenosyl-homocysteine + 2-Octaprenyl3-methyl-6-methoxy- 1,4-benzoquinol in the cytosol. 2-Octaprenyl-6-methoxy-benzoquinol methylase (EC 2.1.1.201), encoded by NC_011144_1_3879274_3878531.
- S-Adenosyl-L-methionine + 2-Polyprenyl-6-methoxy-1,4-benzoquinone -> H+ + S-Adenosyl-homocysteine + 2-Polyprenyl-3-methyl-6-methoxy-1,4-benzoquinone in the cytosol. R08774 (EC 2.1.1.201), encoded by NC_011144_1_3879274_3878531.

Genes: NC_011144_1_929582_930325, NC_011144_1_3879274_3878531, NC_011144_1_929576_930322